Path2Models BMID000000140281: Valine, leucine and isoleucine degradation
Organism: Thermocrinis albus (strain DSM 14484 / JCM 11386 / HI 11/12)
12 reactions and 15 genes.
The model assigns no subsystems; reactions are grouped by the KEGG pathway of their KEGG reaction, so a group may be only a fragment of its pathway. Arrows are two-way because the pipeline did not curate directions.

reaction | equation | compartment | EC | gene rule | PMID
MNXR5949_i: L-Isoleucine:oxygen oxidoreductase (deaminating) | H2O + L-isoleucine zwitterion + dioxygen ⇌ NH4(+) + hydrogen peroxide + (S)-3-methyl-2-oxovalerate | intracellular | 1.4.3.2 | Thal_0472 | -
MNXR31743_i: L-Isoleucine:2-oxoglutarate aminotransferase | 2-oxoglutarate + L-isoleucine zwitterion ⇌ (S)-3-methyl-2-oxovalerate + L-glutamate | intracellular | 2.6.1.42, 2.6.1.67 | Thal_0472 or MetaCyc_GHKY_481_MONOMER | -
MNXR60447_i: R07603 | 2 H(+) + (S)-3-methyl-2-oxovalerate + Thiamine diphosphate ⇌ CO(2) + 2-Methyl-1-hydroxybutyl-TPP | intracellular | 1.2.4.4 | Thal_1190 | -
MNXR60448_i: R07604 | H(+) + [Dihydrolipoyllysine-residue (2-methylpropanoyl)transferase] S-(2-methylbutanoyl)dihydrolipoyllysine + Thiamine diphosphate ⇌ 2-Methyl-1-hydroxybutyl-TPP + Enzyme N6-(lipoyl)lysine | intracellular | 1.2.4.4 | Thal_1190 | -
MNXR60456_i: enzyme N6-(dihydrolipoyl)lysine:NAD+ oxidoreductase | H(+) + NADH(2-) + Enzyme N6-(lipoyl)lysine ⇌ dihydrolipoylprotein + NAD(+) | intracellular | 1.8.1.4 | Thal_1190 or Thal_0665 or Thal_0666 or Thal_0660 or Thal_0661 or Thal_0662 or Thal_0663 or Thal_0791 or Thal_0792 or Thal_0793 | -
MNXR59455_i: (S)-2-methylbutanoyl-CoA:enzyme N6-(dihydrolipoyl)lysine S-(2-methylbutanoyl)transferase | dihydrolipoylprotein + 2-methylbutanoyl-CoA ⇌ CoA + [Dihydrolipoyllysine-residue (2-methylpropanoyl)transferase] S-(2-methylbutanoyl)dihydrolipoyllysine | intracellular | 2.3.1.168 | Thal_1190 | -
MNXR2960_i: 3-Hydroxy-2-methylpropanoate:NAD+ oxidoreductase | 3-hydroxy-2-isobutyrate + NAD(+) ⇌ H(+) + NADH(2-) + (S)-methylmalonate semialdehyde | intracellular | 1.1.1.31, 1.1.1.35 | Thal_1084 | -
MNXR5732_i: L-leucine:NAD+ oxidoreductase (deaminating) | H(+) + NADH(2-) + NH4(+) + 4-methyl-2-oxopentanoate ⇌ L-leucine zwitterion + H2O + NAD(+) | intracellular | 1.4.1.9 | Thal_0472 | -
MNXR31792_i: L-Leucine:2-oxoglutarate aminotransferase | 4-methyl-2-oxopentanoate + L-glutamate ⇌ L-leucine zwitterion + 2-oxoglutarate | intracellular | 2.6.1.42, 2.6.1.6, 2.6.1.67 | Thal_0472 or MetaCyc_GHKY_481_MONOMER | -
MNXR32586_i: L-Valine:2-oxoglutarate aminotransferase | 3-methyl-2-oxobutanoate + L-glutamate ⇌ L-valine zwitterion + 2-oxoglutarate | intracellular | 2.6.1.42, 2.6.1.6 | Thal_0472 or MetaCyc_GHKY_481_MONOMER | -
MNXR14818_i: L-Valine:NAD+ oxidoreductase(deaminating) | H(+) + NADH(2-) + NH4(+) + 3-methyl-2-oxobutanoate ⇌ L-valine zwitterion + H2O + NAD(+) | intracellular | 1.4.1.23, 1.4.1.9 | Thal_0472 | -
MNXR57134_i: 3-methyl-2-oxobutanoate:ferredoxin oxidoreductase (decarboxylating;CoA-2-methylpropanoylating) | H(+) + CO(2) + reduced ferredoxin + isobutyryl-CoA ⇌ CoA + oxidized ferredoxin + 3-methyl-2-oxobutanoate | intracellular | 1.2.7.7 | MetaCyc_GHKY_679_MONOMER or MetaCyc_GHKY_813_MONOMER | -